Cardiolipin Biosynthesis CL(16:0/22:5(7Z,10Z,13Z,16Z,19Z)/18:0/20:2(11Z,14Z)) (SMP0208016)

Organism: Homo sapiens
Category: Metabolite Pathway / Metabolic

Description
Cardiolipin (CL) is an important component of the inner mitochondrial membrane where it constitutes about 20% of the total lipid composition. It is essential for the optimal function of numerous enzymes that are involved in mitochondrial energy metabolism (Wikipedia). Cardiolipin biosynthesis occurs mainly in the mitochondria, but there also exists an alternative synthesis route for CDP-diacylglycerol that takes place in the endoplasmic reticulum. This second route may supplement this pathway. All membrane-localized enzymes are coloured dark green in the image. First, dihydroxyacetone phosphate (or glycerone phosphate) from glycolysis is used by the cytosolic enzyme glycerol-3-phosphate dehydrogenase [NAD(+)] to synthesize sn-glycerol 3-phosphate. Second, the mitochondrial outer membrane enzyme glycerol-3-phosphate acyltransferase esterifies an acyl-group to the sn-1 position of sn-glycerol 3-phosphate to form 1-acyl-sn-glycerol 3-phosphate (lysophosphatidic acid or LPA). Third, the enzyme 1-acyl-sn-glycerol-3-phosphate acyltransferase converts LPA into phosphatidic acid (PA or 1,2-diacyl-sn-glycerol 3-phosphate) by esterifying an acyl-group to the sn-2 position of the glycerol backbone. PA is then transferred to the inner mitochondrial membrane to continue cardiolipin synthesis. Fourth, magnesium-dependent phosphatidate cytidylyltransferase catalyzes the conversion of PA into CDP-diacylglycerol. Fifth, CDP-diacylglycerol--glycerol-3-phosphate 3-phosphatidyltransferase synthesizes phosphatidylglycerophosphate (PGP). Sixth, phosphatidylglycerophosphatase and protein-tyrosine phosphatase dephosphorylates PGP to form phosphatidylglycerol (PG). Last, cardiolipin synthase catalyzes the synthesis of cardiolipin by transferring a phosphatidyl group from a second CDP-diacylglycerol to PG. It requires a divalent metal cation cofactor.

Reactions among these elements
1. Dihydroxyacetone phosphate + NADH => Glycerol 3-phosphate + NAD; catalysed by Glycerol-3-phosphate dehydrogenase [NAD(+)], cytoplasmic (GPD1)
2. LysoPA(16:0/0:0) + Clupanodonoyl-CoA => PA(16:0/22:5(7Z,10Z,13Z,16Z,19Z)) + Coenzyme A; catalysed by 1-Acyl-sn-glycerol-3-phosphate acyltransferase epsilon (AGPAT5)
3. Cytidine triphosphate + PA(16:0/22:5(7Z,10Z,13Z,16Z,19Z)) => Pyrophosphate + CDP-DG(16:0/22:5(7Z,10Z,13Z,16Z,19Z)); catalysed by Phosphatidate cytidylyltransferase 2 (CDS2)
4. CDP-DG(16:0/22:5(7Z,10Z,13Z,16Z,19Z)) + Glycerol 3-phosphate => PGP(16:0/22:5(7Z,10Z,13Z,16Z,19Z)) + Cytidine monophosphate; catalysed by CDP-diacylglycerol--glycerol-3-phosphate 3-phosphatidyltransferase, mitochondrial (PGS1)

Proteins
Glycerol-3-phosphate dehydrogenase [NAD(+)], cytoplasmic (GPD1, P21695); 1-Acyl-sn-glycerol-3-phosphate acyltransferase epsilon (AGPAT5, Q9NUQ2); Phosphatidate cytidylyltransferase 2 (CDS2, O95674); CDP-diacylglycerol--glycerol-3-phosphate 3-phosphatidyltransferase, mitochondrial (PGS1, Q32NB8); Phosphatidylglycerophosphatase and protein-tyrosine phosphatase 1 (PTPMT1, Q8WUK0); Cardiolipin synthase (CRLS1, Q9UJA2); Glycerol-3-phosphate acyltransferase

Genes in the diagram
GPAM

Metabolites
CDP-DG(16:0/22:5(7Z,10Z,13Z,16Z,19Z)); Clupanodonoyl-CoA; Coenzyme A; Cytidine monophosphate; Cytidine triphosphate; Dihydroxyacetone phosphate; Glycerol 3-phosphate; Hydrogen Ion; LysoPA(16:0/0:0); NAD; NADH; PA(16:0/22:5(7Z,10Z,13Z,16Z,19Z)); PG(16:0/16:0); PGP(16:0/22:5(7Z,10Z,13Z,16Z,19Z)); Phosphate; Pyrophosphate; Water

References
PMID 16678169, PMID 21173190, PMID 22409430, PMID 18238778, PMID 24549054, PMID 7772607, PMID 14702039, PMID 17974005